# Carbon metabolism - Conexivisphaera calida
KEGG pathway ccai01200
Organism: Conexivisphaera calida (Prokaryotes > Archaea > Nitrososphaerota > Conexivisphaera)
The steps and any description are KEGG's general ones. This genome's genes are matched to them by orthology.
Class: Pathway map

Carbon metabolism is the most basic aspect of life. This map presents an overall view of central carbon metabolism, where the number of carbons is shown for each compound denoted by a circle, excluding a cofactor (CoA, CoM, THF, or THMPT) that is replaced by an asterisk. The map contains carbon utilization pathways of glycolysis (map00010), pentose phosphate pathway (map00030), and citrate cycle (map00020), and six known carbon fixation pathways (map00710 and map00720) as well as some pathways of methane metabolism (map00680). The six carbon fixation pathways are: (1) reductive pentose phosphate cycle (Calvin cycle) in plants and cyanobacteria that perform oxygenic photosynthesis, (2) reductive citrate cycle in photosynthetic green sulfur bacteria and some chemolithoautotrophs, (3) 3-hydroxypropionate bi-cycle in photosynthetic green nonsulfur bacteria, two variants of 4-hydroxybutyrate pathways in Crenarchaeota called (4) hydroxypropionate-hydroxybutyrate cycle and (5) dicarboxylate-hydroxybutyrate cycle, and (6) reductive acetyl-CoA pathway in methanogenic bacteria.

[Citrate cycle (TCA cycle, Krebs cycle) (module M00009, complete in this genome)]
1) Acetyl-CoA + Oxaloacetate <=> Citrate. Citrate + CoA <=> Acetyl-CoA + H2O + Oxaloacetate (R00351, EC 2.3.3.1). Catalysed by citrate synthase: NAS2_0103, NAS2_1488.
2) Citrate => Isocitrate. Citrate <=> cis-Aconitate + H2O (R01325, EC 4.2.1.3). Catalysed by aconitate hydratase: NAS2_0595. Then: Isocitrate <=> cis-Aconitate + H2O (R01900, EC 4.2.1.3). Catalysed by aconitate hydratase: NAS2_0595. Alternatively: Citrate <=> Isocitrate (R01324, EC 4.2.1.3). Catalysed by aconitate hydratase: NAS2_0595.
3) Isocitrate <=> 2-Oxoglutarate. Isocitrate + NAD+ <=> 2-Oxoglutarate + CO2 + NADH + H+ (R00709, EC 1.1.1.41). Catalysed by isocitrate dehydrogenase (NAD+): NAS2_0530, NAS2_1529.
4) 2-Oxoglutarate + Enzyme N6-(lipoyl)lysine => [Dihydrolipoyllysine-residue succinyltransferase] S-succinyldihydrolipoyllysine. Reaction R00621 then R03316 or R01700. No gene is listed for this step.
5) [Dihydrolipoyllysine-residue succinyltransferase] S-succinyldihydrolipoyllysine => Succinyl-CoA + Enzyme N6-(dihydrolipoyl)lysine. Reaction R02570. No gene is listed for this step.
6) Enzyme N6-(dihydrolipoyl)lysine => Enzyme N6-(lipoyl)lysine. Enzyme N6-(dihydrolipoyl)lysine + NAD+ <=> Enzyme N6-(lipoyl)lysine + NADH + H+ (R07618, EC 1.8.1.4). Catalysed by dihydrolipoyl dehydrogenase: NAS2_0193.
- Alternative to steps 4-5: 2-Oxoglutarate <=> Succinyl-CoA. 2 Reduced ferredoxin + Succinyl-CoA + CO2 + 2 H+ <=> 2 Oxidized ferredoxin + 2-Oxoglutarate + CoA (R01197, EC 1.2.7.11, 1.2.7.3). Catalysed by 2-oxoglutarate/2-oxoacid ferredoxin oxidoreductase subunit alpha: NAS2_1197, NAS2_1464; 2-oxoglutarate/2-oxoacid ferredoxin oxidoreductase subunit beta: NAS2_0098, NAS2_0792, NAS2_1196, NAS2_1463; 2-oxoglutarate ferredoxin oxidoreductase subunit delta: NAS2_1465; 2-oxoglutarate ferredoxin oxidoreductase subunit gamma: NAS2_0097, NAS2_0793, NAS2_1462.
7) Succinyl-CoA <=> Succinate. ATP + Succinate + CoA <=> ADP + Orthophosphate + Succinyl-CoA (R00405, EC 6.2.1.5). Catalysed by succinyl-CoA synthetase alpha subunit: NAS2_0613; succinyl-CoA synthetase beta subunit: NAS2_0612.
8) Succinate <=> Fumarate. Quinone + Succinate <=> Hydroquinone + Fumarate (R02164, EC 1.3.5.1). Catalysed by succinate dehydrogenase flavoprotein subunit: NAS2_0403; succinate dehydrogenase iron-sulfur subunit: NAS2_0406; succinate dehydrogenase cytochrome b subunit: NAS2_0404; succinate dehydrogenase membrane anchor subunit: NAS2_0405.
9) Fumarate <=> (S)-Malate. (S)-Malate <=> Fumarate + H2O (R01082, EC 4.2.1.2). Catalysed by fumarate hydratase subunit beta: NAS2_0387; fumarate hydratase, class II: NAS2_0827.
10) (S)-Malate <=> Oxaloacetate. (S)-Malate + NAD+ <=> Oxaloacetate + NADH + H+ (R00342, EC 1.1.1.37). Catalysed by malate dehydrogenase: NAS2_0515.

[Glycolysis, core module involving three-carbon compounds (module M00002, complete in this genome)]
1) Glycerone phosphate <=> D-Glyceraldehyde 3-phosphate. D-Glyceraldehyde 3-phosphate <=> Glycerone phosphate (R01015, EC 5.3.1.1). Catalysed by triosephosphate isomerase (TIM): NAS2_1299.
2) D-Glyceraldehyde 3-phosphate <=> 3-Phospho-D-glyceroyl phosphate. D-Glyceraldehyde 3-phosphate + Orthophosphate + NAD+ <=> 3-Phospho-D-glyceroyl phosphate + NADH + H+ (R01061, EC 1.2.1.59). Catalysed by glyceraldehyde-3-phosphate dehydrogenase (NAD(P)+) (phosphorylating): NAS2_1284. Alternatively: D-Glyceraldehyde 3-phosphate + Orthophosphate + NADP+ <=> 3-Phospho-D-glyceroyl phosphate + NADPH + H+ (R01063, EC 1.2.1.59). Catalysed by glyceraldehyde-3-phosphate dehydrogenase (NAD(P)+) (phosphorylating): NAS2_1284.
3) 3-Phospho-D-glyceroyl phosphate <=> 3-Phospho-D-glycerate. ATP + 3-Phospho-D-glycerate <=> ADP + 3-Phospho-D-glyceroyl phosphate (R01512, EC 2.7.2.3). Catalysed by phosphoglycerate kinase: NAS2_1268.
4) 3-Phospho-D-glycerate <=> 2-Phospho-D-glycerate. 2-Phospho-D-glycerate <=> 3-Phospho-D-glycerate (R01518, EC 5.4.2.12). Catalysed by 2,3-bisphosphoglycerate-independent phosphoglycerate mutase: NAS2_0489.
5) 2-Phospho-D-glycerate <=> Phosphoenolpyruvate. 2-Phospho-D-glycerate <=> Phosphoenolpyruvate + H2O (R00658, EC 4.2.1.11). Catalysed by enolase 1/2/3: NAS2_0351.
6) Phosphoenolpyruvate => Pyruvate. ATP + Pyruvate <=> ADP + Phosphoenolpyruvate (R00200, EC 2.7.1.40). Catalysed by pyruvate kinase: NAS2_1285.

[Pentose phosphate pathway, non-oxidative phase, fructose-6P => ribose-5P (module M00007, complete in this genome)]
1) D-Fructose 6-phosphate + D-Glyceraldehyde 3-phosphate <=> D-Erythrose 4-phosphate + D-Xylulose 5-phosphate (R01067, EC 2.2.1.1). Catalysed by transketolase: NAS2_1389, NAS2_1390.
2) D-Erythrose 4-phosphate + D-Fructose 6-phosphate <=> Sedoheptulose 7-phosphate + D-Glyceraldehyde 3-phosphate. Sedoheptulose 7-phosphate + D-Glyceraldehyde 3-phosphate <=> D-Erythrose 4-phosphate + D-Fructose 6-phosphate (R08575, EC 2.2.1.2). Catalysed by transaldolase: NAS2_1395.
3) Sedoheptulose 7-phosphate + D-Glyceraldehyde 3-phosphate <=> D-Ribose 5-phosphate + D-Xylulose 5-phosphate (R01641, EC 2.2.1.1). Catalysed by transketolase: NAS2_1389, NAS2_1390.
4) D-Xylulose 5-phosphate <=> D-Ribulose 5-phosphate. D-Ribulose 5-phosphate <=> D-Xylulose 5-phosphate (R01529, EC 5.1.3.1). Catalysed by ribulose-phosphate 3-epimerase: NAS2_1387.
5) D-Ribulose 5-phosphate <=> D-Ribose 5-phosphate. D-Ribose 5-phosphate <=> D-Ribulose 5-phosphate (R01056, EC 5.3.1.6). Catalysed by ribose 5-phosphate isomerase A: NAS2_1130.

[Pentose phosphate pathway, archaea, fructose-6P => ribose-5P (module M00580, complete in this genome)]
1) D-Fructose 6-phosphate <=> D-arabino-Hex-3-ulose 6-phosphate. D-arabino-Hex-3-ulose 6-phosphate <=> D-Fructose 6-phosphate (R05339, EC 5.3.1.27). Catalysed by 6-phospho-3-hexuloisomerase: NAS2_0505.
2) D-arabino-Hex-3-ulose 6-phosphate <=> D-Ribulose 5-phosphate. D-Ribulose 5-phosphate + Formaldehyde <=> D-arabino-Hex-3-ulose 6-phosphate (R05338, EC 4.1.2.43). Catalysed by bifunctional enzyme Fae/Hps: NAS2_0542.
3) D-Ribulose 5-phosphate <=> D-Ribose 5-phosphate. Reaction R01056 (NAS2_1130), as in step 5 of module M00007.

[Reductive pentose phosphate cycle (Calvin cycle) (module M00165, partly present)]
1) CO2 + D-Ribulose 1,5-bisphosphate => 3-Phospho-D-glycerate. Reaction R00024. No gene is listed for this step.
2) 3-Phospho-D-glycerate <=> 3-Phospho-D-glyceroyl phosphate. Reaction R01512 (NAS2_1268), as in step 3 of module M00002.
3) 3-Phospho-D-glyceroyl phosphate <=> D-Glyceraldehyde 3-phosphate. Reaction R01061 (NAS2_1284), as in step 2 of module M00002. Alternatively: Reaction R01063 (NAS2_1284), as in step 2 of module M00002.
4) D-Glyceraldehyde 3-phosphate <=> Glycerone phosphate. Reaction R01015 (NAS2_1299), as in step 1 of module M00002.
5) D-Glyceraldehyde 3-phosphate + Glycerone phosphate <=> D-Fructose 1,6-bisphosphate. D-Fructose 1,6-bisphosphate <=> Glycerone phosphate + D-Glyceraldehyde 3-phosphate (R01068, EC 4.1.2.13). Catalysed by fructose 1,6-bisphosphate aldolase/phosphatase: NAS2_1300; fructose-bisphosphate aldolase / 2-amino-3,7-dideoxy-D-threo-hept-6-ulosonate synthase: NAS2_0559.
6) D-Fructose 1,6-bisphosphate => D-Fructose 6-phosphate. D-Fructose 1,6-bisphosphate + H2O <=> D-Fructose 6-phosphate + Orthophosphate (R00762, EC 3.1.3.11). Catalysed by fructose 1,6-bisphosphate aldolase/phosphatase: NAS2_1300.
7) D-Fructose 6-phosphate + D-Glyceraldehyde 3-phosphate <=> D-Erythrose 4-phosphate + D-Xylulose 5-phosphate. Reaction R01067 (NAS2_1389, NAS2_1390), as in step 1 of module M00007.
8) D-Erythrose 4-phosphate + Glycerone phosphate => Sedoheptulose 1,7-bisphosphate. Reaction R01829. No gene is listed for this step.
9) From the product of step 7: D-Erythrose 4-phosphate + D-Fructose 6-phosphate <=> Sedoheptulose 7-phosphate + D-Glyceraldehyde 3-phosphate. Reaction R08575 (NAS2_1395), as in step 2 of module M00007.
10) From the product of step 8: Sedoheptulose 1,7-bisphosphate => Sedoheptulose 7-phosphate. Reaction R01845. No gene is listed for this step.
11) Sedoheptulose 7-phosphate + D-Glyceraldehyde 3-phosphate <=> D-Ribose 5-phosphate + D-Xylulose 5-phosphate. Reaction R01641 (NAS2_1389, NAS2_1390), as in step 3 of module M00007.
12) D-Ribose 5-phosphate <=> D-Ribulose 5-phosphate. Reaction R01056 (NAS2_1130), as in step 5 of module M00007.
13) From the product of step 11: D-Xylulose 5-phosphate <=> D-Ribulose 5-phosphate. Reaction R01529 (NAS2_1387), as in step 4 of module M00007.
14) D-Ribulose 5-phosphate => D-Ribulose 1,5-bisphosphate. Reaction R01523. No gene is listed for this step.

[Glycolysis (Embden-Meyerhof pathway), glucose => pyruvate (module M00001, partly present)]
1) alpha-D-Glucose => alpha-D-Glucose 6-phosphate. ATP + alpha-D-Glucose <=> ADP + alpha-D-Glucose 6-phosphate (R01786, EC 2.7.1.2). Catalysed by glucokinase: NAS2_0507.
2) alpha-D-Glucose 6-phosphate <=> D-Fructose 6-phosphate (R13199, EC 5.3.1.9). Catalysed by glucose/mannose-6-phosphate isomerase: NAS2_1298.
3) D-Fructose 6-phosphate => D-Fructose 1,6-bisphosphate. Reaction R00756 or R05805. No gene is listed for this step.
4) D-Fructose 1,6-bisphosphate <=> Glycerone phosphate + D-Glyceraldehyde 3-phosphate. Reaction R01068 (NAS2_1300, NAS2_0559), as in step 5 of module M00165.
5) Glycerone phosphate <=> D-Glyceraldehyde 3-phosphate. Reaction R01015 (NAS2_1299), as in step 1 of module M00002.
6) D-Glyceraldehyde 3-phosphate <=> 3-Phospho-D-glyceroyl phosphate. Reaction R01061 (NAS2_1284), as in step 2 of module M00002. Alternatively: Reaction R01063 (NAS2_1284), as in step 2 of module M00002.
7) 3-Phospho-D-glyceroyl phosphate <=> 3-Phospho-D-glycerate. Reaction R01512 (NAS2_1268), as in step 3 of module M00002.
8) 3-Phospho-D-glycerate <=> 2-Phospho-D-glycerate. Reaction R01518 (NAS2_0489), as in step 4 of module M00002.
9) 2-Phospho-D-glycerate <=> Phosphoenolpyruvate. Reaction R00658 (NAS2_0351), as in step 5 of module M00002.
10) Phosphoenolpyruvate => Pyruvate. Reaction R00200 (NAS2_1285), as in step 6 of module M00002.

[Dicarboxylate-hydroxybutyrate cycle (module M00374, partly present)]
1) Acetyl-CoA <=> Pyruvate. 2 Reduced ferredoxin + Acetyl-CoA + CO2 + 2 H+ <=> 2 Oxidized ferredoxin + Pyruvate + CoA (R01196, EC 1.2.7.1, 1.2.7.11). Catalysed by pyruvate ferredoxin oxidoreductase alpha subunit: NAS2_1234; pyruvate ferredoxin oxidoreductase beta subunit: NAS2_1235; pyruvate ferredoxin oxidoreductase delta subunit: NAS2_1233; pyruvate ferredoxin oxidoreductase gamma subunit: NAS2_1232; 2-oxoglutarate/2-oxoacid ferredoxin oxidoreductase subunit alpha: NAS2_1197, NAS2_1464; 2-oxoglutarate/2-oxoacid ferredoxin oxidoreductase subunit beta: NAS2_0098, NAS2_0792, NAS2_1196, NAS2_1463.
2) Pyruvate => Phosphoenolpyruvate. Reaction R00199. No gene is listed for this step.
3) Phosphoenolpyruvate => Oxaloacetate. Reaction R00345. No gene is listed for this step.
4) Oxaloacetate <=> (S)-Malate. Reaction R00342 (NAS2_0515), as in step 10 of module M00009.
5) (S)-Malate <=> Fumarate. Reaction R01082 (NAS2_0387, NAS2_0827), as in step 9 of module M00009.
6) Fumarate <=> Succinate. Reaction R02164 (NAS2_0403, NAS2_0406, NAS2_0404, NAS2_0405), as in step 8 of module M00009.
7) Succinate <=> Succinyl-CoA. Reaction R00405 (NAS2_0613, NAS2_0612), as in step 7 of module M00009.
8) Succinyl-CoA => Succinate semialdehyde. Succinyl-CoA + NADPH + H+ <=> Succinate semialdehyde + NADP+ + CoA (R09280, EC 1.2.1.76). Catalysed by succinyl-CoA reductase: NAS2_0171.
9) Succinate semialdehyde <=> 4-Hydroxybutanoic acid. Reaction R09281. No gene is listed for this step.
10) 4-Hydroxybutanoic acid => 4-Hydroxybutyryl-CoA. Reaction R09279. No gene is listed for this step.
11) 4-Hydroxybutyryl-CoA <=> Crotonoyl-CoA. Reaction R10782. No gene is listed for this step.
12) Crotonoyl-CoA <=> (S)-3-Hydroxybutanoyl-CoA. (S)-3-Hydroxybutanoyl-CoA <=> Crotonoyl-CoA + H2O (R03026, EC 4.2.1.150, 4.2.1.17). Catalysed by short-chain-enoyl-CoA hydratase: NAS2_0959, NAS2_0967, NAS2_0987; enoyl-CoA hydratase / 3-hydroxyacyl-CoA dehydrogenase: NAS2_0087, NAS2_0448.
13) (S)-3-Hydroxybutanoyl-CoA <=> Acetoacetyl-CoA. (S)-3-Hydroxybutanoyl-CoA + NAD+ <=> Acetoacetyl-CoA + NADH + H+ (R01975, EC 1.1.1.35). Catalysed by enoyl-CoA hydratase / 3-hydroxyacyl-CoA dehydrogenase: NAS2_0087, NAS2_0448.
14) Acetoacetyl-CoA <=> Acetyl-CoA. 2 Acetyl-CoA <=> CoA + Acetoacetyl-CoA (R00238, EC 2.3.1.9). Catalysed by acetyl-CoA C-acetyltransferase: NAS2_0411, NAS2_0527, NAS2_0765.

[Reductive citrate cycle (Arnon-Buchanan cycle) (module M00173, partly present)]
1) Acetyl-CoA <=> Pyruvate. Reaction R01196 (NAS2_1234, NAS2_1235, NAS2_1233, NAS2_1232, NAS2_1197, NAS2_1464, NAS2_0098, NAS2_0792, NAS2_1196, NAS2_1463), as in step 1 of module M00374.
2) Pyruvate => Phosphoenolpyruvate. ATP + Pyruvate + Orthophosphate <=> AMP + Phosphoenolpyruvate + Diphosphate (R00206, EC 2.7.9.1). Catalysed by pyruvate, orthophosphate dikinase: NAS2_0593.
3) Phosphoenolpyruvate => Oxaloacetate. Reaction R00345. No gene is listed for this step.
4) Oxaloacetate <=> (S)-Malate. Reaction R00342 (NAS2_0515), as in step 10 of module M00009.
5) (S)-Malate <=> Fumarate. Reaction R01082 (NAS2_0387, NAS2_0827), as in step 9 of module M00009.
6) Fumarate <=> Succinate. Reaction R02164 (NAS2_0403, NAS2_0406, NAS2_0404, NAS2_0405), as in step 8 of module M00009.
7) Succinate <=> Succinyl-CoA. Reaction R00405 (NAS2_0613, NAS2_0612), as in step 7 of module M00009.
8) Succinyl-CoA <=> 2-Oxoglutarate. Reaction R01197 (NAS2_1197, NAS2_1464, NAS2_0098, NAS2_0792, NAS2_1196, NAS2_1463, NAS2_1465, NAS2_0097, NAS2_0793, NAS2_1462), as in the alternative to steps 4-5 of module M00009.
9) 2-Oxoglutarate <=> Isocitrate. Reaction R00267. No gene is listed for this step.
10) Isocitrate => cis-Aconitate. Reaction R01900 (NAS2_0595), as in step 2 of module M00009.
11) cis-Aconitate => Citrate. Reaction R01325 (NAS2_0595), as in step 2 of module M00009.
12) Citrate => (3S)-Citryl-CoA. Reaction R01322. No gene is listed for this step.
13) (3S)-Citryl-CoA => Oxaloacetate + Acetyl-CoA. (3S)-Citryl-CoA <=> Acetyl-CoA + Oxaloacetate (R00354, EC 4.1.3.34). Catalysed by citryl-CoA lyase: NAS2_1487.

[Methylcitrate cycle (module M00982, partly present)]
1) Oxaloacetate + Propanoyl-CoA <=> 2-Methylcitrate. Reaction R00931. No gene is listed for this step.
2) 2-Methylcitrate => 2-Methyl-trans-aconitate. Reaction R11263. No gene is listed for this step.
3) 2-Methyl-trans-aconitate => (Z)-But-2-ene-1,2,3-tricarboxylate. Reaction R11264. No gene is listed for this step.
- Alternative to steps 2-3: 2-Methylcitrate => (Z)-But-2-ene-1,2,3-tricarboxylate. 2-Methylcitrate <=> (Z)-But-2-ene-1,2,3-tricarboxylate + H2O (R04424, EC 4.2.1.79). Catalysed by 2-methylcitrate dehydratase: NAS2_0105.
4) (Z)-But-2-ene-1,2,3-tricarboxylate <=> (2S,3R)-3-Hydroxybutane-1,2,3-tricarboxylate. (2S,3R)-3-Hydroxybutane-1,2,3-tricarboxylate <=> (Z)-But-2-ene-1,2,3-tricarboxylate + H2O (R04425, EC 4.2.1.99). Catalysed by aconitate hydratase A / 2-methylisocitrate dehydratase: NAS2_0595.
5) (2S,3R)-3-Hydroxybutane-1,2,3-tricarboxylate <=> Succinate. (2S,3R)-3-Hydroxybutane-1,2,3-tricarboxylate <=> Pyruvate + Succinate (R00409, EC 4.1.3.30). Catalysed by methylisocitrate lyase: NAS2_0104.
6) Succinate <=> Fumarate. Reaction R02164 (NAS2_0403, NAS2_0406, NAS2_0404, NAS2_0405), as in step 8 of module M00009.
7) Fumarate <=> (S)-Malate. Reaction R01082 (NAS2_0387, NAS2_0827), as in step 9 of module M00009.
8) (S)-Malate <=> Oxaloacetate. Reaction R00342 (NAS2_0515), as in step 10 of module M00009.

[Serine biosynthesis, glycerate-3P => serine (module M00020, partly present)]
1) 3-Phospho-D-glycerate => 3-Phosphonooxypyruvate. 3-Phospho-D-glycerate + NAD+ <=> 3-Phosphonooxypyruvate + NADH + H+ (R01513, EC 1.1.1.95). Catalysed by D-3-phosphoglycerate dehydrogenase / 2-oxoglutarate reductase: NAS2_0285.
2) 3-Phosphonooxypyruvate => O-Phospho-L-serine. Reaction R04173. No gene is listed for this step.
3) O-Phospho-L-serine => L-Serine. O-Phospho-L-serine + H2O <=> L-Serine + Orthophosphate (R00582, EC 3.1.3.3). Catalysed by phosphoserine phosphatase: NAS2_1248.

[Further reactions]
- (R)-Methylmalonyl-CoA <=> Succinyl-CoA (R00833, EC 5.4.99.2). Catalysed by methylmalonyl-CoA mutase, N-terminal domain: NAS2_0805; methylmalonyl-CoA mutase, C-terminal domain: NAS2_0806.
- Glyoxylate + L-Glutamate => 2-Oxoglutarate + Glycine. Glycine + 2-Oxoglutarate <=> Glyoxylate + L-Glutamate (R00372, EC 2.6.1.44). Catalysed by alanine-glyoxylate transaminase / serine-glyoxylate transaminase / serine-pyruvate transaminase: NAS2_0738.
- Glyoxylate => Glycine. L-Alanine + Glyoxylate <=> Pyruvate + Glycine (R00369, EC 2.6.1.44). Catalysed by alanine-glyoxylate transaminase / serine-glyoxylate transaminase / serine-pyruvate transaminase: NAS2_0738.
- L-Serine + Glyoxylate <=> Hydroxypyruvate + Glycine (R00588, EC 2.6.1.45). Catalysed by alanine-glyoxylate transaminase / serine-glyoxylate transaminase / serine-pyruvate transaminase: NAS2_0738.
- Glycine => Ammonia. Glycine + Tetrahydrofolate + NAD+ <=> 5,10-Methylenetetrahydrofolate + Ammonia + CO2 + NADH + H+ (R01221, EC 1.4.1.27). Catalysed by dihydrolipoyl dehydrogenase: NAS2_0193.
- D-Glycerate => 2-Phospho-D-glycerate. D-Glycerate + ATP <=> 2-Phospho-D-glycerate + ADP (R08572, EC 2.7.1.165). Catalysed by glycerate 2-kinase: NAS2_0750.
- (S)-Malate <=> Pyruvate. (S)-Malate + NAD+ <=> Pyruvate + CO2 + NADH + H+ (R00214, EC 1.1.1.38). Catalysed by malate dehydrogenase (oxaloacetate-decarboxylating): NAS2_0249.
- 5,10-Methylenetetrahydromethanopterin => 5-Methyl-5,6,7,8-tetrahydromethanopterin. 5,10-Methylenetetrahydromethanopterin + Reduced coenzyme F420 <=> 5-Methyl-5,6,7,8-tetrahydromethanopterin + Coenzyme F420 (R04464, EC 1.5.98.2). Catalysed by 5,10-methylenetetrahydromethanopterin reductase: NAS2_0789.
- 5-Methyl-5,6,7,8-tetrahydromethanopterin + Coenzyme M => 2-(Methylthio)ethanesulfonate. 5-Methyl-5,6,7,8-tetrahydromethanopterin + Coenzyme M + 2 Sodium cation(side 1) <=> 5,6,7,8-Tetrahydromethanopterin + 2-(Methylthio)ethanesulfonate + 2 Sodium cation(side 2) (R04347, EC 7.2.1.4). Catalysed by tetrahydromethanopterin S-methyltransferase subunit A: NAS2_0151.
- Acetate => Acetyl-CoA. ATP + Acetate + CoA <=> AMP + Diphosphate + Acetyl-CoA (R00235, EC 6.2.1.1). Catalysed by acetyl-CoA synthetase: NAS2_1329.
- Propanoyl-CoA => Propenoyl-CoA. Electron-transferring flavoprotein + Propanoyl-CoA <=> Reduced electron-transferring flavoprotein + Propenoyl-CoA (R04432, EC 1.3.8.1). Catalysed by butyryl-CoA dehydrogenase: NAS2_0089.
- Methylamine => 2-(Methylthio)ethanesulfonate. Methylamine + Coenzyme M <=> Ammonia + 2-(Methylthio)ethanesulfonate (R09998, EC 2.1.1.247, 2.1.1.248). Catalysed by monomethylamine corrinoid protein: NAS2_0757.
- D-Gluconic acid => 2-Dehydro-3-deoxy-D-gluconate. D-Gluconic acid <=> 2-Dehydro-3-deoxy-D-gluconate + H2O (R01538, EC 4.2.1.140). Catalysed by gluconate/galactonate dehydratase: NAS2_0740.
- Dihydrolipoylprotein => Lipoylprotein. Dihydrolipoylprotein + NAD+ <=> Lipoylprotein + NADH + H+ (R03815, EC 1.8.1.4). Catalysed by dihydrolipoyl dehydrogenase: NAS2_0193.
- D-Ribose 5-phosphate <=> 5-Phospho-alpha-D-ribose 1-diphosphate. ATP + D-Ribose 5-phosphate <=> AMP + 5-Phospho-alpha-D-ribose 1-diphosphate (R01049, EC 2.7.6.1). Catalysed by ribose-phosphate pyrophosphokinase: NAS2_1138.
- Pyruvate => Acetyl-CoA. Pyruvate + CoA + NAD+ <=> Acetyl-CoA + CO2 + NADH + H+ (R00209, EC 1.2.1.104). Catalysed by dihydrolipoyl dehydrogenase: NAS2_0193.
- Butanoyl-CoA => Crotonoyl-CoA. Butanoyl-CoA + FAD <=> FADH2 + Crotonoyl-CoA (R01175, EC 1.3.8.1). Catalysed by butyryl-CoA dehydrogenase: NAS2_0089.
- 2-Oxoglutarate => Succinyl-CoA. 2-Oxoglutarate + CoA + NAD+ <=> Succinyl-CoA + CO2 + NADH + H+ (R08549, EC 1.2.1.105). Catalysed by dihydrolipoyl dehydrogenase: NAS2_0193.
- alpha-D-Glucose 6-phosphate <=> beta-D-Fructose 6-phosphate (R02740, EC 5.3.1.9). Catalysed by glucose/mannose-6-phosphate isomerase: NAS2_1298.
- Ammonia => Carbamoyl phosphate. ATP + Ammonia + HCO3- <=> ADP + Carbamoyl phosphate + H2O (R00150, EC 2.7.2.2). Catalysed by carbamate kinase: NAS2_0372.
- Formate => CO2. Formate + NAD+ <=> H+ + CO2 + NADH (R00519, EC 1.17.1.9). Catalysed by formate dehydrogenase major subunit: NAS2_0760; formate dehydrogenase iron-sulfur subunit: NAS2_0761.
- Links Coenzyme M + 5-Methyl-H4SPT and 2-(Methylthio)ethanesulfonate + Tetrahydrosarcinapterin. 5-Methyl-H4SPT + Coenzyme M + 2 Sodium cation(side 1) <=> Tetrahydrosarcinapterin + 2-(Methylthio)ethanesulfonate + 2 Sodium cation(side 2) (R12291, EC 7.2.1.4). Catalysed by tetrahydromethanopterin S-methyltransferase subunit A: NAS2_0151.
- Formaldehyde => 5,10-Methylenetetrahydromethanopterin. 5,6,7,8-Tetrahydromethanopterin + Formaldehyde <=> 5,10-Methylenetetrahydromethanopterin + H2O (R08058, EC 4.2.1.147). Catalysed by bifunctional enzyme Fae/Hps: NAS2_0542.
- D-Glucose + NADP+ <=> D-Glucono-1,5-lactone + NADPH + H+ (R07147, EC 1.1.1.359). Catalysed by aldose 1-dehydrogenase [NAD(P)+]: NAS2_0753.

[Modules complete in this genome]
- Citrate cycle, first carbon oxidation, oxaloacetate => 2-oxoglutarate (M00010)
- Citrate cycle, second carbon oxidation, 2-oxoglutarate => oxaloacetate (M00011)
- Glycolysis, core module involving three-carbon compounds (M00002)
- PRPP biosynthesis, ribose-5P => PRPP (M00005)
- Pentose phosphate pathway, non-oxidative phase, fructose-6P => ribose-5P (M00007)
- Citrate cycle (TCA cycle, Krebs cycle) (M00009)
- Pentose phosphate pathway, archaea, fructose-6P => ribose-5P (M00580)
- Pyruvate oxidation, pyruvate => acetyl-CoA (M00307)
